KBase model GCF_000264455.2: Folate biosynthesis
Organism: Tistrella mobilis KA081020-065
12 reactions and 23 genes.
The model file names no subsystems; reactions are grouped by the subsystem or pathway that their identifiers have in BiGG, VMH, KEGG or MetaCyc, so a group may be only a fragment of its pathway.

1. chorismate:L-glutamine aminotransferase, EC 2.6.1.85
   L-Glutamine + Chorismate <-> L-Glutamate + ADC  (cytosol)
   Genes: (TMO_RS02750 and TMO_RS08835) or (TMO_RS08835 and TMO_RS06340) or TMO_RS02750

2. 7,8-dihydropteroate:L-glutamate ligase (ADP-forming), EC 6.3.2.12, 6.3.2.17
   ATP + L-Glutamate + Dihydropteroate -> ADP + Phosphate + H+ + Dihydrofolate  (cytosol)
   Genes: TMO_RS16325 and TMO_RS29580

3. Tetrahydrofolate:L-glutamate gamma-ligase (ADP-forming), EC 6.3.2.17
   ATP + L-Glutamate + Tetrahydrofolate -> ADP + Phosphate + H+ + THF-L-glutamate  (cytosol)
   Genes: TMO_RS16325 and TMO_RS29580

4. 4-amino-4-deoxychorismate pyruvate-lyase, EC 4.1.3.38
   ADC -> Pyruvate + H+ + ABEE  (cytosol)

5. 2-amino-4-hydroxy-6-hydroxymethyl-7,8-dihydropteridine-diphosphate:4-aminobenzoate 2-amino-4-hydroxydihydropteridine-6-methenyltransferase, EC 2.5.1.15
   ABEE + 2-Amino-4-hydroxy-6-hydroxymethyl-7-8-dihydropteridinediphosphate -> PPi + H+ + Dihydropteroate  (cytosol)
   Genes: TMO_RS04590

6. 2-amino-4-hydroxy-6-hydroxymethyl-7,8-dihydropteridine:4-aminobenzoate 2-amino-4-hydroxydihydropteridine-6-methenyltransferase, EC 2.5.1.15
   ABEE + 6-hydroxymethyl dihydropterin <-> H2O + Dihydropteroate  (cytosol)
   Genes: TMO_RS04590

7. GTP 8,9-hydrolase, EC 3.5.4.16
   H2O + GTP -> Formamidopyrimidine nucleoside triphosphate  (cytosol)
   Genes: (TMO_RS19275 and TMO_RS16785) or TMO_RS02690

8. formamidopyrimidine nucleoside triphosphate amidohydrolase, EC 3.5.4.16
   H2O + Formamidopyrimidine nucleoside triphosphate <-> Formate + H+ + 2,5-Diaminopyrimidine nucleoside triphosphate  (cytosol)
   Genes: (TMO_RS19275 and TMO_RS16785) or TMO_RS02690

9. 2,5-Diaminopyrimidine nucleoside triphosphate mutase, EC 3.5.4.16
   2,5-Diaminopyrimidine nucleoside triphosphate <-> 2,5-Diamino-6-(5'-triphosphoryl-3',4'-trihydroxy-2'-oxopentyl)- amino-4-oxopyrimidine  (cytosol)
   Genes: (TMO_RS19275 and TMO_RS16785) or TMO_RS02690

10. 2-Amino-4-hydroxy-6-(erythro-1,2,3-trihydroxypropyl) dihydropteridine triphosphate hydrolase, EC 3.5.4.16
   2,5-Diamino-6-(5'-triphosphoryl-3',4'-trihydroxy-2'-oxopentyl)- amino-4-oxopyrimidine -> H2O + 7,8-Dihydroneopterin 3'-triphosphate  (cytosol)
   Genes: (TMO_RS16785 and TMO_RS19275) or TMO_RS02690

11. 2-Amino-4-hydroxy-6-(erythro-1,2,3-trihydroxypropyl) dihydropteridine triphosphate phosphohydrolase (alkaline optimum), EC 3.1.3.1
   3 H2O + 7,8-Dihydroneopterin 3'-triphosphate -> 3 Phosphate + 3 H+ + Dihydroneopterin  (cytosol)
   Genes: TMO_RS06625 and TMO_RS03190 and TMO_RS06780 and TMO_RS29105 and TMO_RS06610 and TMO_RS28275 and TMO_RS11880 and TMO_RS06620 and TMO_RS06615 and TMO_RS03275 and TMO_RS23195 and TMO_RS03185 and TMO_RS05350

12. 2-amino-4-hydroxy-6-(D-erythro-1,2,3-trihydroxypropyl)-7,8-dihydropteridine glycolaldehyde-lyase, EC 4.1.2.25
   Dihydroneopterin <-> Glycolaldehyde + 6-hydroxymethyl dihydropterin  (cytosol)
   Genes: TMO_RS24445

Genes: TMO_RS04590, TMO_RS24445, TMO_RS16785, TMO_RS19275, TMO_RS02690, TMO_RS06625, TMO_RS03190, TMO_RS06780, TMO_RS29105, TMO_RS06610, TMO_RS28275, TMO_RS11880, TMO_RS06620, TMO_RS06615, TMO_RS03275, TMO_RS23195, TMO_RS03185, TMO_RS05350, TMO_RS02750, TMO_RS08835, TMO_RS06340, TMO_RS16325, TMO_RS29580